Bifidobacterium_asteroides_PRL2011GF (mSoraya/microbial_interactions): Pyrimidine metabolism
Organism: Bifidobacterium asteroides PRL2011
3 reactions and 1 gene.
The model file names no subsystems; reactions are grouped by the subsystem or pathway that their identifiers have in BiGG, VMH, KEGG or MetaCyc, so a group may be only a fragment of its pathway.

- DCMP + H+ + H2O <-> DUMP + Ammonium in the cytosol. DCMP deaminase (EC 3.5.4.12), no gene assigned.
- CTP + H+ + H2O -> Ammonium + UTP in the cytosol. DCTP deaminase (EC 3.5.4.13), encoded by WP_015022650.1.
- Cytosine + Alpha-D-Ribose 1-phosphate -> Cytidine + Phosphate in the cytosol. Pyrimidine-nucleoside phosphorylase (cytosine) (EC 2.4.2.2), no gene assigned.